Lactobacillus ingluviei DSM 15946 (Tjmoutinho/Lactobacillus): Taurine and hypotaurine metabolism
Organism: Limosilactobacillus ingluviei DSM 15946
3 reactions and 3 genes.
The model file names no subsystems; reactions are grouped by the subsystem or pathway that their identifiers have in BiGG, VMH, KEGG or MetaCyc, so a group may be only a fragment of its pathway.

1. ATP:acetate phosphotransferase (rxn00225_c), EC 2.7.2.1, 2.7.2.15
   ATP + Acetate <-> ADP + Acetylphosphate  (cytosol)
   Genes: 1423760_._3_._peg_._555

2. acetyl-CoA:phosphate acetyltransferase (rxn00173_c), EC 2.3.1.8
   Phosphate + Acetyl-CoA <-> CoA + Acetylphosphate  (cytosol)
   Genes: 1423760_._3_._peg_._150

3. L-arginine:taurine amidinotransferase (rxn14301_c), EC 2.1.4.1
   L-Arginine + Taurine <-> Ornithine + Taurocyamine  (cytosol)
   Genes: 1423760_._3_._peg_._524

Genes: 1423760_._3_._peg_._555, 1423760_._3_._peg_._524, 1423760_._3_._peg_._150